One subsystem of SRR9205608.asm1 (Gibbons-Lab/2021_microbiome_course_data), a genome-scale metabolic model of an organism or community that the file does not name: 24 reactions and 37 genes.
The model file names no subsystems; reactions are grouped by the subsystem or pathway that their identifiers have in BiGG, VMH, KEGG or MetaCyc, so a group may be only a fragment of its pathway.

- ADP [cytosol] + 4 H+ [periplasm] + Phosphate [cytosol] <-> ATP [cytosol] + H2O [cytosol] + 3 H+ [cytosol]. ATP synthase (four protons for one ATP) (periplasm) (EC 3.6.3.14), encoded by (k141_28_30 and k141_28_31) or (k141_28_31 and k141_28_38) or (k141_28_31 and k141_28_35 and k141_28_38) or (k141_28_31 and k141_28_33 and k141_28_35 and k141_28_38).
- ATP [cytosol] + Calcium [extracellular space] + H2O [cytosol] -> ADP [cytosol] + Calcium [cytosol] + H+ [cytosol] + Phosphate [cytosol]. Calcium transport via ABC system (EC 3.6.3.8), encoded by k141_76_115.
- 2 H+ [cytosol] + 0.5 O2 [cytosol] + Ubiquinol-8 [cytosol] -> H2O [cytosol] + 2 H+ [extracellular space] + Ubiquinone-8 [cytosol]. Cytochrome oxidase bd (ubiquinol-8: 2 protons), encoded by k141_120_182.
- 2 H+ [cytosol] + 0.5 O2 [cytosol] + Ubiquinol-8 [cytosol] -> H2O [cytosol] + 2 H+ [periplasm] + Ubiquinone-8 [cytosol]. Cytochrome oxidase bd (ubiquinol-8: 2 protons) (periplasm), encoded by k141_120_182.
- Hydrogen [cytosol] + 2 H+ [cytosol] + Ubiquinone-8 [cytosol] -> 2 H+ [periplasm] + Ubiquinol-8 [cytosol]. Hydrogenase (ubiquinone-8: 2 protons) (periplasm), encoded by k141_101_159.
- L-Lactate + Ubiquinone-8 -> Pyruvate + Ubiquinol-8 in the cytosol. L-Lactate dehydrogenase (ubiquinone) (EC 1.1.2.3), encoded by k141_89_75.
- H2O + Pyruvate + Ubiquinone-8 -> Acetate + CO2 + Ubiquinol-8 in the cytosol. Pyruvate oxidase, encoded by k141_36_5.
- 4 H+ [cytosol] + NADH [cytosol] + Ubiquinone-8 [cytosol] -> 3 H+ [periplasm] + NAD+ [cytosol] + Ubiquinol-8 [cytosol]. NADH dehydrogenase (ubiquinone-8 & 3 protons) (periplasm) (EC 1.6.5.3), encoded by (k141_101_158 and k141_101_159 and k141_101_160 and k141_101_161 and k141_101_163 and k141_101_165 and k141_43_218) or (k141_101_158 and k141_101_159 and k141_101_160 and k141_101_161 and k141_101_163 and k141_101_165 and k141_101_167 and k141_43_218) or (k141_101_158 and k141_101_159 and k141_101_160 and k141_101_163 and k141_101_164 and k141_101_165 and k141_101_167 and k141_43_216 and k141_43_218).
- 2-Demethylmenaquinone 8 [cytosol] + 4 H+ [cytosol] + NADH [cytosol] -> 2-Demethylmenaquinol 8 [cytosol] + 3 H+ [periplasm] + NAD+ [cytosol]. NADH dehydrogenase (demethylmenaquinone-8 & 3 protons) (periplasm) (EC 1.6.5.3), encoded by (k141_101_158 and k141_101_159 and k141_101_160 and k141_101_161 and k141_101_163 and k141_101_165 and k141_43_218) or (k141_101_158 and k141_101_159 and k141_101_160 and k141_101_161 and k141_101_163 and k141_101_165 and k141_101_167 and k141_43_218).
- H+ + NADH + Ubiquinone-8 -> NAD+ + Ubiquinol-8 in the cytosol. NADH dehydrogenase (ubiquinone-8 ), encoded by k141_101_167 or k141_95_207 or (k141_101_159 and k141_101_160 and k141_101_161 and k141_101_163 and k141_101_165 and k141_101_166 and k141_43_216 and k141_43_218).
- 2-Demethylmenaquinone 8 + H+ + NADH -> 2-Demethylmenaquinol 8 + NAD+ in the cytosol. NADH dehydrogenase (demethylmenaquinone-8 & 0 protons), encoded by k141_95_207 or (k141_101_159 and k141_101_160 and k141_101_161 and k141_101_163 and k141_101_165 and k141_43_218) or (k141_101_159 and k141_101_160 and k141_101_161 and k141_101_163 and k141_101_165 and k141_101_166 and k141_43_216 and k141_43_218).
- NAD+ + NADPH -> NADH + NADP+ in the cytosol. NAD transhydrogenase (EC 1.6.1.1, 1.6.1.2, 1.6.1.3), encoded by k141_106_53 or k141_89_64 or k141_95_186.
- 5 H+ + 3 NADH + Nitrite -> 2 H2O + 3 NAD+ + Ammonium in the cytosol. Nitrite Reductase (NADH) (EC 1.7.1.15, 1.7.1.4), encoded by k141_76_67.
- ATP + Phosphate -> ADP + Diphosphate in the cytosol. Polyphosphate kinase, encoded by k141_104_111 or k141_110_104 or k141_26_30.
- ATP + Diphosphate -> ADP + Inorganic triphosphate in the cytosol. Polyphosphate kinase, encoded by k141_104_111 or k141_110_104 or k141_26_30.
- 2 O2 + Ubiquinol-8 -> 2 H+ + 2 Superoxide anion + Ubiquinone-8 in the cytosol. Quinol monooxygenase (Ubiquinol-8), no gene assigned.
- FADH2 + Ubiquinone-8 -> FAD + Ubiquinol-8 in the cytosol. Succinate dehyrdogenase, encoded by k141_41_16.
- Ubiquinone-8 + Succinate -> Fumarate + Ubiquinol-8 in the cytosol. Succinate dehydrogenase (irreversible), encoded by k141_135_88 or (k141_134_66 and k141_135_88).
- 2 H+ [periplasm] + NADH [cytosol] + NADP+ [cytosol] -> 2 H+ [cytosol] + NAD+ [cytosol] + NADPH [cytosol]. NAD(P) transhydrogenase (periplasm) (EC 1.6.1.1), encoded by k141_106_53 or k141_95_186.
- H+ + NADPH + Oxidized thioredoxin -> NADP+ + Reduced thioredoxin in the cytosol. Thioredoxin reductase (NADPH) (EC 1.6.4.5, 1.8.1.9), encoded by k141_104_10 or k141_106_53 or k141_107_15 or k141_123_21 or k141_26_14 or k141_37_155 or (k141_107_15 and k141_123_21) or (k141_107_15 and k141_37_155).
- 2 H+ [cytosol] + Menaquinol 8 [cytosol] + 0.5 O2 [cytosol] -> H2O [cytosol] + 2 H+ [periplasm] + Menaquinone 8 [cytosol]. Cytochrome oxidase bd (menaquinol-8: 2 protons) (periplasm), encoded by k141_120_182 or (k141_120_182 and k141_22_20).
- L-Lactate + Menaquinone 8 -> Menaquinol 8 + Pyruvate in the cytosol. L-Lactate dehydrogenase (menaquinone) (EC 1.1.2.3), encoded by k141_89_75.
- H+ + Menaquinone 8 + NADH -> Menaquinol 8 + NAD+ in the cytosol. NADH dehydrogenase (menaquinone-8 & 0 protons), encoded by k141_95_207 or (k141_101_159 and k141_101_160 and k141_101_161 and k141_101_163 and k141_101_165 and k141_43_218) or (k141_101_159 and k141_101_160 and k141_101_161 and k141_101_163 and k141_101_165 and k141_101_166 and k141_43_216 and k141_43_218).
- 4 H+ [cytosol] + Menaquinone 8 [cytosol] + NADH [cytosol] -> 3 H+ [periplasm] + Menaquinol 8 [cytosol] + NAD+ [cytosol]. NADH dehydrogenase (menaquinone-8 & 3 protons) (periplasm) (EC 1.6.5.3), encoded by (k141_101_158 and k141_101_159 and k141_101_160 and k141_101_161 and k141_101_163 and k141_101_165 and k141_43_218) or (k141_101_158 and k141_101_159 and k141_101_160 and k141_101_161 and k141_101_163 and k141_101_165 and k141_101_167 and k141_43_218).

Genes: k141_28_30, k141_28_31, k141_28_38, k141_28_35, k141_28_33, k141_76_115, k141_120_182, k141_22_20, k141_101_159, k141_89_75, k141_95_207, k141_101_160, k141_101_161, k141_101_163, k141_101_165, k141_43_218, k141_101_166, k141_43_216, k141_101_158, k141_101_167, k141_101_164, k141_106_53, k141_89_64, k141_95_186, k141_76_67, k141_36_5, k141_104_111, k141_110_104, k141_26_30, k141_41_16, k141_135_88, k141_134_66, k141_104_10, k141_107_15, k141_123_21, k141_26_14, k141_37_155

Subsystem: Oxidative Phosphorylation